# Nucleotide metabolism - Synechocystis sp. IPPAS B-1465
KEGG pathway syo01232
Organism: Synechocystis sp. IPPAS B-1465 (Prokaryotes > Bacteria > Cyanobacteriota > Synechocystis)
Derived from the reference map by orthology, which does not show that the pathway is active here.
Class: Pathway map

[Deoxyribonucleotide biosynthesis, ADP/GDP/CDP/UDP => dATP/dGTP/dCTP/dUTP (module M00053, complete in this genome)]
Step 1: ADP => dADP. dADP + Thioredoxin disulfide + H2O <=> Thioredoxin + ADP (R02017, EC 1.17.4.1). Catalysed by ribonucleoside-diphosphate reductase alpha chain: C7I86_09160; ribonucleoside-diphosphate reductase beta chain: C7I86_16515.
Step 2: dADP <=> dATP. ATP + dADP <=> ADP + dATP (R01137, EC 2.7.4.6). Catalysed by nucleoside-diphosphate kinase: C7I86_10565.
Step 3: New starting compound: GDP => dGDP. dGDP + Thioredoxin disulfide + H2O <=> GDP + Thioredoxin (R02019, EC 1.17.4.1). Catalysed by ribonucleoside-diphosphate reductase alpha chain: C7I86_09160; ribonucleoside-diphosphate reductase beta chain: C7I86_16515.
Step 4: dGDP <=> dGTP. ATP + dGDP <=> ADP + dGTP (R01857, EC 2.7.4.6). Catalysed by nucleoside-diphosphate kinase: C7I86_10565.
Step 5: New starting compound: CDP => dCDP. dCDP + Thioredoxin disulfide + H2O <=> Thioredoxin + CDP (R02024, EC 1.17.4.1). Catalysed by ribonucleoside-diphosphate reductase alpha chain: C7I86_09160; ribonucleoside-diphosphate reductase beta chain: C7I86_16515.
Step 6: dCDP <=> dCTP. ATP + dCDP <=> ADP + dCTP (R02326, EC 2.7.4.6). Catalysed by nucleoside-diphosphate kinase: C7I86_10565.
Step 7: New starting compound: UDP <=> dUDP. dUDP + Thioredoxin disulfide + H2O <=> Thioredoxin + UDP (R02018, EC 1.17.4.1). Catalysed by ribonucleoside-diphosphate reductase alpha chain: C7I86_09160; ribonucleoside-diphosphate reductase beta chain: C7I86_16515.
Step 8: dUDP <=> dUTP. ATP + dUDP <=> ADP + dUTP (R02331, EC 2.7.4.6). Catalysed by nucleoside-diphosphate kinase: C7I86_10565.

[Guanine ribonucleotide biosynthesis, IMP => GDP,GTP (module M00050, complete in this genome)]
Step 1: IMP => Xanthosine 5'-phosphate. IMP + NAD+ + H2O <=> Xanthosine 5'-phosphate + NADH + H+ (R01130, EC 1.1.1.205). Catalysed by IMP dehydrogenase: C7I86_06930.
Step 2: Xanthosine 5'-phosphate => GMP. ATP + Xanthosine 5'-phosphate + Ammonia <=> AMP + Diphosphate + GMP (R01230, EC 6.3.5.2). Catalysed by GMP synthase (glutamine-hydrolysing): C7I86_11740. Alternatively: ATP + Xanthosine 5'-phosphate + L-Glutamine + H2O <=> AMP + Diphosphate + GMP + L-Glutamate (R01231, EC 6.3.5.2). Catalysed by GMP synthase (glutamine-hydrolysing): C7I86_11740.
Step 3: GMP <=> GDP. ATP + GMP <=> ADP + GDP (R00332, EC 2.7.4.8). Catalysed by guanylate kinase: C7I86_00375.
Step 4: GDP <=> GTP. ATP + GDP <=> ADP + GTP (R00330, EC 2.7.4.6). Catalysed by nucleoside-diphosphate kinase: C7I86_10565.

[Pyrimidine ribonucleotide biosynthesis, UMP => UDP/UTP,CDP/CTP (module M00052, complete in this genome)]
Step 1: UMP <=> UDP. ATP + UMP <=> ADP + UDP (R00158, EC 2.7.4.22). Catalysed by uridylate kinase: C7I86_10365.
Step 2: UDP <=> UTP. ATP + UDP <=> ADP + UTP (R00156, EC 2.7.4.6). Catalysed by nucleoside-diphosphate kinase: C7I86_10565.
Step 3: UTP => CTP. ATP + UTP + Ammonia <=> ADP + Orthophosphate + CTP (R00571, EC 6.3.4.2). Catalysed by CTP synthase: C7I86_08980. Alternatively: ATP + UTP + L-Glutamine + H2O <=> ADP + Orthophosphate + CTP + L-Glutamate (R00573, EC 6.3.4.2). Catalysed by CTP synthase: C7I86_08980.
Step 4: CTP <=> CDP. ATP + CDP <=> ADP + CTP (R00570, EC 2.7.4.6). Catalysed by nucleoside-diphosphate kinase: C7I86_10565.

[Adenine ribonucleotide biosynthesis, IMP => ADP,ATP (module M00049, complete in this genome)]
Step 1: IMP => N6-(1,2-Dicarboxyethyl)-AMP. GTP + IMP + L-Aspartate <=> GDP + Orthophosphate + N6-(1,2-Dicarboxyethyl)-AMP (R01135, EC 6.3.4.4). Catalysed by adenylosuccinate synthase: C7I86_03845.
Step 2: N6-(1,2-Dicarboxyethyl)-AMP => AMP. N6-(1,2-Dicarboxyethyl)-AMP <=> Fumarate + AMP (R01083, EC 4.3.2.2). Catalysed by adenylosuccinate lyase: C7I86_09965.
Step 3: AMP <=> ADP. ATP + AMP <=> 2 ADP (R00127, EC 2.7.4.3). Catalysed by adenylate kinase: C7I86_00330, C7I86_03905.
Step 4: ADP <=> ATP. ATP + NDP <=> ADP + Nucleoside triphosphate (R00331, EC 2.7.4.6). Catalysed by nucleoside-diphosphate kinase: C7I86_10565.

[Pyrimidine deoxyribonucleotide biosynthesis, UDP => dTTP (module M00938, partly present)]
Step 1: UDP <=> dUDP. Reaction R02018 (C7I86_09160, C7I86_16515), as in step 7 of module M00053.
Step 2: dUDP <=> dUTP. Reaction R02331 (C7I86_10565), as in step 8 of module M00053.
Step 3: dUTP => dUMP. Reaction R02100. No gene is listed for this step.
Step 4: dUMP => dTMP. 5,10-Methylenetetrahydrofolate + dUMP + NADPH + H+ <=> Tetrahydrofolate + dTMP + NADP+ (R06613, EC 2.1.1.148). Catalysed by thymidylate synthase (FAD): C7I86_02575.
Step 5: dTMP => dTDP. ATP + dTMP <=> ADP + dTDP (R02094, EC 2.7.4.9). Catalysed by dTMP kinase: tmk (C7I86_11145).
Step 6: dTDP <=> dTTP. ATP + dTDP <=> ADP + dTTP (R02093, EC 2.7.4.6). Catalysed by nucleoside-diphosphate kinase: C7I86_10565.

[Adenine ribonucleotide degradation, AMP => Urate (module M00958, partly present)]
Step 1: AMP => IMP. Reaction R00181. No gene is listed for this step.
Step 2: IMP => Inosine. IMP + H2O <=> Inosine + Orthophosphate (R01126, EC 3.1.3.5). Catalysed by 5'/3'-nucleotidase: C7I86_04675, C7I86_16385; 5'-nucleotidase / UDP-sugar diphosphatase: C7I86_14175.
Step 3: From the substrate of step 1: AMP => Adenosine. AMP + H2O <=> Adenosine + Orthophosphate (R00183, EC 3.1.3.5). Catalysed by 5'/3'-nucleotidase: C7I86_04675, C7I86_16385; 5'-nucleotidase / UDP-sugar diphosphatase: C7I86_14175.
Step 4: Adenosine => Inosine. Adenosine + H2O <=> Inosine + Ammonia (R01560, EC 3.5.4.4). Catalysed by purine-nucleoside/S-methyl-5'-thioadenosine phosphorylase / adenosine deaminase: pgeF (C7I86_15765).
Step 5: Inosine <=> Hypoxanthine. Inosine + Orthophosphate <=> Hypoxanthine + alpha-D-Ribose 1-phosphate (R01863, EC 2.4.2.1). Catalysed by purine-nucleoside/S-methyl-5'-thioadenosine phosphorylase / adenosine deaminase: pgeF.
Step 6: Hypoxanthine => Xanthine. Reaction R01768 or R01769. No gene is listed for this step.
Step 7: Xanthine => Urate. Reaction R02103 or R02107. No gene is listed for this step.

[Guanine ribonucleotide degradation, GMP => Urate (module M00959, partly present)]
Step 1: GMP => Guanosine. GMP + H2O <=> Guanosine + Orthophosphate (R01227, EC 3.1.3.5). Catalysed by 5'/3'-nucleotidase: C7I86_04675, C7I86_16385; 5'-nucleotidase / UDP-sugar diphosphatase: C7I86_14175.
Step 2: Guanosine <=> Guanine. Guanosine + Orthophosphate <=> Guanine + alpha-D-Ribose 1-phosphate (R02147, EC 2.4.2.1). Catalysed by purine-nucleoside/S-methyl-5'-thioadenosine phosphorylase / adenosine deaminase: pgeF.
Step 3: Guanine => Xanthine. Guanine + H2O <=> Xanthine + Ammonia (R01676, EC 3.5.4.3). Catalysed by guanine deaminase: C7I86_12220.
Step 4: Xanthine => Urate. Reaction R02103 or R02107. No gene is listed for this step.

[Further reactions]
- Adenine <=> AMP. AMP + Diphosphate <=> Adenine + 5-Phospho-alpha-D-ribose 1-diphosphate (R00190, EC 2.4.2.7). Catalysed by adenine phosphoribosyltransferase: apt (C7I86_07375).
- dGTP => Deoxyguanosine. dGTP + H2O <=> Deoxyguanosine + Triphosphate (R01856, EC 3.1.5.1). Catalysed by dGTPase: C7I86_12605.
- dGMP => Deoxyguanosine. dGMP + H2O <=> Deoxyguanosine + Orthophosphate (R01968, EC 3.1.3.5). Catalysed by 5'/3'-nucleotidase: C7I86_04675, C7I86_16385; 5'-nucleotidase / UDP-sugar diphosphatase: C7I86_14175.
- dGMP <=> dGDP. ATP + dGMP <=> ADP + dGDP (R02090, EC 2.7.4.8). Catalysed by guanylate kinase: C7I86_00375.
- Cytosine => Uracil. Cytosine + H2O <=> Uracil + Ammonia (R00974, EC 3.5.4.1). Catalysed by cytosine/creatinine deaminase: C7I86_04915.
- Uracil => UMP. UMP + Diphosphate <=> Uracil + 5-Phospho-alpha-D-ribose 1-diphosphate (R00966, EC 2.4.2.9). Catalysed by uracil phosphoribosyltransferase: upp (C7I86_00995); pyrimidine operon attenuation protein / uracil phosphoribosyltransferase: C7I86_12775.
- UMP => Uridine. UMP + H2O <=> Uridine + Orthophosphate (R00963, EC 3.1.3.5). Catalysed by 5'/3'-nucleotidase: C7I86_04675, C7I86_16385; 5'-nucleotidase / UDP-sugar diphosphatase: C7I86_14175.
- CMP => Cytidine. CMP + H2O <=> Cytidine + Orthophosphate (R00511, EC 3.1.3.5). Catalysed by 5'/3'-nucleotidase: C7I86_04675, C7I86_16385; 5'-nucleotidase / UDP-sugar diphosphatase: C7I86_14175.
- CMP <=> CDP. ATP + CMP <=> ADP + CDP (R00512, EC 2.7.4.25). Catalysed by pantoate ligase / CMP/dCMP kinase: C7I86_08245.
- Cytidine => Uridine. Cytidine + H2O <=> Uridine + Ammonia (R01878, EC 3.5.4.5). Catalysed by cytidine deaminase: C7I86_18000, C7I86_18275.
- dUMP => dUDP. ATP + dUMP <=> ADP + dUDP (R02098, EC 2.7.4.9). Catalysed by dTMP kinase: tmk.
- dUMP => Deoxyuridine. dUMP + H2O <=> Deoxyuridine + Orthophosphate (R02102, EC 3.1.3.5). Catalysed by 5'/3'-nucleotidase: C7I86_04675, C7I86_16385; 5'-nucleotidase / UDP-sugar diphosphatase: C7I86_14175.
- dCMP => Deoxycytidine. dCMP + H2O <=> Deoxycytidine + Orthophosphate (R01664, EC 3.1.3.5). Catalysed by 5'/3'-nucleotidase: C7I86_04675, C7I86_16385; 5'-nucleotidase / UDP-sugar diphosphatase: C7I86_14175.
- dCMP <=> dCDP. ATP + dCMP <=> ADP + dCDP (R01665, EC 2.7.4.25). Catalysed by pantoate ligase / CMP/dCMP kinase: C7I86_08245.
- Deoxycytidine => Deoxyuridine. Deoxycytidine + H2O <=> Deoxyuridine + Ammonia (R02485, EC 3.5.4.5). Catalysed by cytidine deaminase: C7I86_18000, C7I86_18275.
- dCTP => dUTP. dCTP + H2O <=> dUTP + Ammonia (R02325, EC 3.5.4.13). Catalysed by dCTP deaminase: C7I86_08170.
- dTMP => Thymidine. dTMP + H2O <=> Thymidine + Orthophosphate (R01569, EC 3.1.3.5). Catalysed by 5'/3'-nucleotidase: C7I86_04675, C7I86_16385; 5'-nucleotidase / UDP-sugar diphosphatase: C7I86_14175.
- dTTP => dTMP. dTTP + H2O <=> dTMP + Diphosphate (R11323, EC 3.6.1.-). Catalysed by nucleoside triphosphate pyrophosphatase: C7I86_09635.
- Adenosine <=> Adenine. Adenosine + Orthophosphate <=> Adenine + alpha-D-Ribose 1-phosphate (R01561, EC 2.4.2.1). Catalysed by purine-nucleoside/S-methyl-5'-thioadenosine phosphorylase / adenosine deaminase: pgeF.
- Xanthosine 5'-phosphate => Xanthosine. Xanthosine 5'-phosphate + H2O <=> Xanthosine + Orthophosphate (R02719, EC 3.1.3.5). Catalysed by 5'/3'-nucleotidase: C7I86_04675, C7I86_16385; 5'-nucleotidase / UDP-sugar diphosphatase: C7I86_14175.
- UTP => UMP. UTP + H2O <=> UMP + Diphosphate (R00662, EC 3.6.1.-). Catalysed by nucleoside triphosphate pyrophosphatase: C7I86_09635.
- CTP => CMP. CTP + H2O <=> CMP + Diphosphate (R00515, EC 3.6.1.-). Catalysed by nucleoside triphosphate pyrophosphatase: C7I86_09635.
- XTP => Xanthosine 5'-phosphate. XTP + H2O <=> Xanthosine 5'-phosphate + Diphosphate (R02720, EC 3.6.1.66). Catalysed by XTP/dITP diphosphohydrolase: rdgB (C7I86_10230).
- dIDP <=> dITP. ATP + dIDP <=> ADP + dITP (R03530, EC 2.7.4.6). Catalysed by nucleoside-diphosphate kinase: C7I86_10565.
- dITP => 2'-Deoxyinosine 5'-phosphate. dITP + H2O <=> 2'-Deoxyinosine 5'-phosphate + Diphosphate (R03531, EC 3.6.1.66). Catalysed by XTP/dITP diphosphohydrolase: rdgB.
- 2'-Deoxyinosine 5'-phosphate => Deoxyinosine. 2'-Deoxyinosine 5'-phosphate + H2O <=> Deoxyinosine + Orthophosphate (R12958, EC 3.1.3.5). Catalysed by 5'/3'-nucleotidase: C7I86_04675, C7I86_16385; 5'-nucleotidase / UDP-sugar diphosphatase: C7I86_14175.
- IDP <=> ITP. ATP + IDP <=> ADP + ITP (R00722, EC 2.7.4.6). Catalysed by nucleoside-diphosphate kinase: C7I86_10565.
- dAMP <=> dADP. ATP + dAMP <=> ADP + dADP (R01547, EC 2.7.4.3). Catalysed by adenylate kinase: C7I86_00330, C7I86_03905.
- dAMP => Deoxyadenosine. dAMP + H2O <=> Deoxyadenosine + Orthophosphate (R02088, EC 3.1.3.5). Catalysed by 5'/3'-nucleotidase: C7I86_04675, C7I86_16385; 5'-nucleotidase / UDP-sugar diphosphatase: C7I86_14175.

[Modules complete in this genome]
- Adenine ribonucleotide biosynthesis, IMP => ADP,ATP (M00049)
- Guanine ribonucleotide biosynthesis, IMP => GDP,GTP (M00050)
- Pyrimidine ribonucleotide biosynthesis, UMP => UDP/UTP,CDP/CTP (M00052)
- Deoxyribonucleotide biosynthesis, ADP/GDP/CDP/UDP => dATP/dGTP/dCTP/dUTP (M00053)
